PC (cumbof/muODE): di-trans,poly-cis-undecaprenyl phosphate biosynthesis
Organism: an organism or community that the file does not name
10 reactions and 2 genes.

- 7 Isopentenyldiphosphate + trans,trans,cis-Geranylgeranyl diphosphate → 7 H+ + 7 PPi + Bactoprenyl diphosphate in the cytosol. (2E,6E)-farnesyl-diphosphate:isopentenyl-diphosphate cistransferase (adding 8 isopentenyl units) (EC 2.5.1.31), encoded by CP102288_1_2269.
- H2O + Bactoprenyl diphosphate → 2 H+ + Phosphate + Undecaprenylphosphate in the cytosol. Undecaprenyl-diphosphate phosphohydrolase (EC 3.6.1.27), encoded by CP102288_1_151.
- 8 Isopentenyldiphosphate + Farnesyldiphosphate → 8 H+ + 8 PPi + Bactoprenyl diphosphate in the cytosol. Undecaprenyl diphosphate synthase (EC 2.5.1.31), encoded by CP102288_1_2269.
- H+ + Isopentenyldiphosphate + trans,trans,cis-Geranylgeranyl diphosphate → PPi + ditrans,dicis-Pentaprenyl diphosphate in the cytosol. trans,trans,cis-geranylgeranyl-diphosphate:isopentenyl-diphosphate (EC 2.5.1.31), encoded by CP102288_1_2269.
- Isopentenyldiphosphate + ditrans,dicis-Pentaprenyl diphosphate → H+ + PPi + ditrans,tricis-Hexaprenyl diphosphate in the cytosol. ditrans,dicis-pentaprenyl-diphosphate:isopentenyl-diphosphate (EC 2.5.1.31), encoded by CP102288_1_2269.
- Isopentenyldiphosphate + ditrans,tricis-Hexaprenyl diphosphate → H+ + PPi + ditrans,tetracis-Heptaprenyl diphosphate in the cytosol. ditrans,tricis-hexaprenyl-diphosphate:isopentenyl-diphosphate (EC 2.5.1.31), encoded by CP102288_1_2269.
- Isopentenyldiphosphate + ditrans,tetracis-Heptaprenyl diphosphate → H+ + PPi + ditrans,pentacis-Octaprenyl diphosphate in the cytosol. ditrans,tetracis-heptaprenyl-diphosphate:isopentenyl-diphosphate (EC 2.5.1.31), encoded by CP102288_1_2269.
- Isopentenyldiphosphate + ditrans,pentacis-Octaprenyl diphosphate → H+ + PPi + ditrans,hexacis-Nonaprenyl diphosphate in the cytosol. ditrans,pentacis-octaprenyl-diphosphate:isopentenyl-diphosphate (EC 2.5.1.31), encoded by CP102288_1_2269.
- Isopentenyldiphosphate + ditrans,hexacis-Nonaprenyl diphosphate → 3 H+ + PPi + all trans Decaprenyl diphosphate in the cytosol. ditrans,hexacis-nonaprenyl-diphosphate:isopentenyl-diphosphate (EC 2.5.1.31), encoded by CP102288_1_2269.
- Isopentenyldiphosphate + all trans Decaprenyl diphosphate → H+ + PPi + Bactoprenyl diphosphate in the cytosol. Di-trans-poly-cis-decaprenylcistransferase (EC 2.5.1.31), encoded by CP102288_1_2269.